One subsystem of AGORA2 Edwardsiella tarda C07 087, a genome-scale metabolic model of Edwardsiella tarda C07 087, version 2.01: 3 reactions and 4 genes.

1. 2-Isopentenyl-diphosphate:ATP delta2-isopentenyltransferase
   ATP + Dimethylallyl diphosphate + H+ <-> Isopentenyladenosine-5-triphosphate + Diphosphate  (cytosol)
   Genes: ETAC_RS01810 or folP

2. O-Acetyl-L-serine acetate-lyase (adding N6-substituted adenine)
   O-Acetyl-L-serine + trans-Zeatin <-> Acetate + H+ + Lupinate  (cytosol)
   Genes: aroG or L1P05_RS08675

3. 2-Isopentenyl-diphosphate:ADP delta2-isopentenyltransferase
   ADP + Dimethylallyl diphosphate + H+ <-> Isopnetenyladenosine-5-diphosphate + Diphosphate  (cytosol)
   Genes: folP or ETAC_RS01810

Subsystem: Zeatin biosynthesis